Lactobacillus rhamnosus strain 308 (Tjmoutinho/Lactobacillus): Primary bile acid biosynthesis
Organism: Lacticaseibacillus rhamnosus
6 reactions and 2 genes.
The model file names no subsystems; reactions are grouped by the subsystem or pathway that their identifiers have in BiGG, VMH, KEGG or MetaCyc, so a group may be only a fragment of its pathway.

reaction | equation | compartment | EC | gene rule | PMID
chenodeoxycholoyltaurine amidohydrolase | H2O + Taurochenodeoxycholate ⇌ Taurine + Chenodiol | cytosol | 3.5.1.24, 3.5.1.74 | 47715__SBML_DOTXSBML_DOT__peg_._2695 | -
Taurocholate amidohydrolase | H2O + Taurocholate ⇌ Taurine + Cholate | cytosol | 3.5.1.24 | 47715__SBML_DOTXSBML_DOT__peg_._2695 | -
Glycocholate amidohydrolase | H2O + Glycocholate ⇌ Glycine + Cholate | cytosol | 3.5.1.24 | 47715__SBML_DOTXSBML_DOT__peg_._2695 | -
Glycochenodeoxycholate amidohydrolase | H2O + Glycochenodeoxycholate ⇌ Glycine + Chenodiol | cytosol | 3.5.1.24 | 47715__SBML_DOTXSBML_DOT__peg_._2695 | -
3alpha,7alpha,12alpha-trihydroxy-5beta-cholanoyl-CoA:propanoyl-CoA C-acyltransferase | Propionyl-CoA + Choloyl-CoA ⇌ CoA + 3alpha,7alpha,12alpha-Trihydroxy-5beta-24-oxocholestanoyl-CoA | cytosol | 2.3.1.176 | 47715__SBML_DOTXSBML_DOT__peg_._2644 | -
Propanoyl-CoA:acetyl-CoA C-acyltransferase | Propionyl-CoA + Chenodeoxycholoyl-CoA ⇌ CoA + 3alpha,7alpha-Dihydroxy-5beta-24-oxocholestanoyl-CoA | cytosol | 2.3.1.176 | 47715__SBML_DOTXSBML_DOT__peg_._2644 | -